SRR9220252.asm1 (Gibbons-Lab/2021_microbiome_course_data): Thiamine metabolism
Organism: an organism or community that the file does not name
4 reactions and 2 genes.
The model file names no subsystems; reactions are grouped by the subsystem or pathway that their identifiers have in BiGG, VMH, KEGG or MetaCyc, so a group may be only a fragment of its pathway.

- 5-amino-1-(5-phospho-D-ribosyl)imidazole + 2 H+ → 4-Amino-5-hydroxymethyl-2-methylpyrimidine + Glycolaldehyde + Phosphate in the cytosol. 4 amino 5 hydroxymethyl 2 methylpyrimidine synthetase, encoded by k141_75_9.
- H2O + Thiamin monophosphate → Phosphate + Thiamin in the cytosol. Thiamin phosphatase (EC 3.1.3.2), no gene assigned.
- H2O + Thiamin → 4-Amino-5-hydroxymethyl-2-methylpyrimidine + 4-Methyl-5-(2-hydroxyethyl)-thiazole + H+ in the cytosol. Thiaminase (EC 3.5.99.2), no gene assigned.
- L-Cysteine + 1-deoxy-D-xylulose + Oxidized ferredoxin + L-Tyrosine → 4-Hydroxy-benzyl alcohol + 4-Methyl-5-(2-hydroxyethyl)-thiazole + CO2 + Reduced ferredoxin + H2O + 2 H+ + Ammonium + Pyruvate in the cytosol. Thiazole synthesis from xylulose, encoded by k141_74_62.

Genes: k141_75_9, k141_74_62